One subsystem of AGORA2 Salmonella enterica subsp enterica serovar Agona str 14 E 05, a genome-scale metabolic model of Salmonella enterica subsp enterica serovar Agona str 14 E 05, version 2.01: 28 reactions and 52 genes.

1. arabinose-5-phosphate isomerase, EC 5.3.1.13
   D-ribulose 5-phosphate(2-) <-> D-Arabinose 5-phosphate  (cytosol)
   Genes: SA14_RS14320 or (SA14_RS09800 or SA14_RS28650)

2. altronate hydrolase, EC 4.2.1.7
   D-Altronate -> 2-Dehydro-3-deoxy-D-gluconate + H2O  (cytosol)
   Genes: SA14_RS08720

3. 2-dehydro-3-deoxygluconokinase, EC 2.7.1.178, 2.7.1.45
   2-Dehydro-3-deoxy-D-gluconate + ATP -> 2-Dehydro-3-deoxy-D-gluconate 6-phosphate + ADP + H+  (cytosol)
   Genes: SA14_RS13230

4. 2-deoxy-D-gluconate 3-dehydrogenase
   2-Dehydro-3-deoxy-D-gluconate + NAD+ <-> 2,5-Diketo-3-deoxy-D-gluconate + H+ + NADH  (cytosol)
   Genes: WP_000602491.1 or SA14_RS09795

5. L-arabinose isomerase, EC 5.3.1.4
   L-arabinose <-> L-Ribulose  (cytosol)
   Genes: (WP_000151705.1 or SA14_RS10895) or (SA14_RS23825 or SA14_RS23720 or WP_001170625.1 or SA14_RS25420 or SA14_RS11390)

6. 2-deoxy-D-gluconate 3-dehydrogenase
   2-Deoxy-D-gluconate + NAD+ <-> 3-Dehydro-2-deoxy-D-gluconate + H+ + NADH  (cytosol)
   Genes: WP_000602491.1 or SA14_RS09795

7. D ribose aldose ketose isomerase
   D-ribose <-> D-ribulose  (cytosol)
   Genes: SA14_RS18965

8. L-Galactono-1,4-lactone:oxygen 3-oxidoreductase
   L-Galactono-1,4-lactone + O2 <-> L-ascorbate + Hydrogen peroxide + H+  (cytosol)
   Genes: WP_000853982.1

9. D-Gluconate:NAD+ 5-oxidoreductase
   D-gluconate + NAD+ <-> 5-Dehydro-D-gluconate + H+ + NADH  (cytosol)
   Genes: WP_000125688.1 or WP_000998688.1

10. D-Galactono-1,4-lactone hydroxyacylhydrolase
   gamma-D-Galactonolactone + H2O <-> D-Galactonate + H+  (cytosol)
   Genes: WP_000560527.1

11. ATP:D-galacturonate 1-phosphotransferase
   ATP + D-Galacturonate <-> ADP + D-Galacturonate 1-phosphate  (cytosol)
   Genes: WP_000132082.1

12. glucuronate isomerase (D-glucuronate), EC 5.3.1.12
   D-glucuronate <-> D-Fructuronate  (cytosol)
   Genes: SA14_RS10355 or WP_000190182.1

13. Mannonate oxidoreductase, EC 1.1.1.57
   D-Mannonate + NAD+ <-> D-Fructuronate + H+ + NADH  (cytosol)
   Genes: (SA14_RS10105 or SA14_RS10350 or WP_001181241.1 or SA14_RS20060) or (WP_000437132.1 or WP_000379532.1)

14. glucuronate isomerase (D-galacturonate), EC 5.3.1.12
   D-Galacturonate <-> D-Tagaturonate  (cytosol)
   Genes: WP_000190182.1 or SA14_RS10355

15. 3-keto-L-gulonate 6-phosphate decarboxylase, EC 4.1.1.85
   3-keto-L-gulonate-6-phosphate + H+ -> CO2 + L-Xylulose 5-phosphate  (cytosol)
   Genes: SA14_RS27090

16. L-ribulose-5-phosphate 3-epimerase, EC 5.1.3.22, 5.-.-.-
   L-Ribulose 5-phosphate <-> L-Xylulose 5-phosphate  (cytosol)
   Genes: 1265659.3.4505_37.peg or 1265659.3.4617_38.peg

17. lacaldehyde reductase (R-propane-1,2-diol forming), EC 1.1.1.77
   H+ + (R)-lactaldehyde + NADH <-> (R)-propane-1,2-diol + NAD+  (cytosol)
   Genes: WP_000013562.1 or WP_000009261.1 or SA14_RS09580

18. Lacaldehyde reductase (R-propane-1,2-diol forming), NADPH, EC 1.1.1.21
   H+ + (R)-lactaldehyde + NADPH <-> (R)-propane-1,2-diol + NADP+  (cytosol)
   Genes: SA14_RS23985

19. D-mannonate hydrolyase, EC 4.2.1.8
   D-Mannonate -> 2-Dehydro-3-deoxy-D-gluconate + H2O  (cytosol)
   Genes: WP_000815487.1 or SA14_RS10345

20. ATP:D-ribulose-5-phosphate 1-phosphotransferase, EC 2.7.1.19
   ATP + D-ribulose 5-phosphate(2-) <-> ADP + H+ + D-Ribulose 1,5-bisphosphate  (cytosol)
   Genes: WP_001274690.1 or SA14_RS16130

21. L-ribulose-phosphate 4-epimerase, EC 5.1.3.4
   L-Ribulose 5-phosphate <-> D-xylulose 5-phosphate(2-)  (cytosol)
   Genes: WP_000888680.1 or SA14_RS10890 or WP_000893168.1

22. Rhamnulokinase, EC 2.7.1.5
   ATP + L-xylulose <-> ADP + H+ + L-Xylulose 1-phosphate  (cytosol)
   Genes: SA14_RS24910 or WP_000143953.1

23. UDP galactose:undecaprenyl-phosphate galactose phosphotransferase
   Undecaprenyl phosphate + UDP-D-galactose(2-) <-> alpha-D-Galactosyl-diphosphoundecaprenol + UMP  (cytosol)
   Genes: SA14_RS23835

24. UDP-glucose 4,6-hydro-lyase (UDP-4-dehydro-6-deoxy-D-glucose-forming)
   UDPglucose <-> H2O + UDP-4-dehydro-6-deoxy-D-glucose  (cytosol)
   Genes: WP_000815487.1 or SA14_RS10345

25. UDPglucoseNAD+ oxidoreductase, EC 1.1.1.22
   H2O + 2 NAD+ + UDPglucose <-> 3 H+ + 2 NADH + UDP-D-glucuronate  (cytosol)
   Genes: SA14_RS23845 or WP_000704825.1

26. xylose isomerase, EC 5.3.1.5
   aldehydo-D-xylose <-> D-xylulose  (cytosol)
   Genes: (SA14_RS13000 or WP_001149561.1) or (WP_000790027.1 or SA14_RS17920)

27. 3-Dehydro-L-gulonate:NAD+ 2-oxidoreductase, EC 1.1.1.130
   3-dehydro-L-gulonate + NADP+ <-> (4R,5S)-4,5,6-trihydroxy-2,3-dioxohexanoate + H+ + NADPH  (cytosol)
   Genes: SA14_RS12965 or SA14_RS12965

28. 2,3 dioxo-L-gulonate reductase, EC 1.1.1.-
   (4R,5S)-4,5,6-trihydroxy-2,3-dioxohexanoate + H+ + NADH -> 3-dehydro-L-gulonate + NAD+  (cytosol)
   Genes: SA14_RS12965 or SA14_RS12965

Subsystem: Pentose and glucuronate interconversions